De Novo Triacylglycerol Biosynthesis TG(14:0/24:0/22:5(7Z,10Z,13Z,16Z,19Z)) (PW169091)

Organism: Rattus norvegicus
Category: Metabolic
Propagated by homology from PW017256

Description:
A triglyceride (TG, triacylglycerol, TAG, or triacylglyceride) is an ester derived from glycerol and three fatty acids. Triglycerides are the main constituents of body fat in humans and other animals, as well as vegetable fat. They are also present in the blood to enable the bidirectional transference of adipose fat and blood glucose from the liver, and are a major component of human skin oils. (Wikipedia) De novo biosynthesis of triglycerides is also known as the phosphatidic acid pathway, and it is mainly associated with the liver and adipose tissue. All membrane-localized enzymes are coloured dark green in the image. First, dihydroxyacetone phosphate (or glycerone phosphate) from glycolysis is used by the cytosolic enzyme glycerol-3-phosphate dehydrogenase [NAD(+)] to synthesize sn-glycerol 3-phosphate. Second, the mitochondrial outer membrane enzyme glycerol-3-phosphate acyltransferase esterifies an acyl-group to the sn-1 position of sn-glycerol 3-phosphate to form 1-acyl-sn-glycerol 3-phosphate (lysophosphatidic acid or LPA). The next three steps are localized to the endoplasmic reticulum membrane. The enzyme 1-acyl-sn-glycerol-3-phosphate acyltransferase converts LPA into phosphatidic acid (1,2-diacyl-sn-glycerol 3-phosphate) by esterifying an acyl-group to the sn-2 position of the glycerol backbone. Next, magnesium-dependent phosphatidate phosphatase catalyzes the conversion of phosphatidic acid into diacylglycerol. Last, the enzyme diacylglycerol O-acyltransferase synthesizes triacylglycerol from diacylglycerol and a fatty acyl-CoA.

Reactions among these elements:
1. Dihydroxyacetone phosphate + NADH => Glycerol 3-phosphate + NAD; enzyme: Glycerol-3-phosphate dehydrogenase [NAD(+)], cytoplasmic
2. Tetradecanoyl-CoA  + Glycerol 3-phosphate => Coenzyme A + LysoPA(14:0/0:0); enzyme: Glycerol-3-phosphate acyltransferase (Gpat2), glycerol-3-phosphate acyltransferase
3. LysoPA(14:0/0:0) + Tetracosanoyl-CoA   => Coenzyme A + PA(14:0/24:0); enzyme: 1-Acyl-sn-glycerol-3-phosphate acyltransferase
4. PA(14:0/24:0) + Water => DG(14:0/24:0/0:0) + Phosphate; enzyme: Phosphatidate phosphatase
5. DG(14:0/24:0/0:0) + Clupanodonoyl-CoA => TG(14:0/24:0/22:5(7Z,10Z,13Z,16Z,19Z)) + Coenzyme A; enzyme: Diacylglycerol O-acyltransferase

Proteins:
Glycerol-3-phosphate dehydrogenase [NAD(+)], cytoplasmic (Gpd1, Q5I0F4)

Metabolites:
Clupanodonoyl-CoA; Coenzyme A; DG(14:0/24:0/0:0); Dihydroxyacetone phosphate; Glycerol 3-phosphate; Hydrogen Ion; LysoPA(14:0/0:0); NAD; NADH; PA(14:0/24:0); Phosphate; Tetracosanoyl-CoA  ; Tetradecanoyl-CoA ; TG(14:0/24:0/22:5(7Z,10Z,13Z,16Z,19Z)); Water